Tyrosine metabolism in Fusobacterium ulcerans
Subsystem of 861.4 (emmamglass/ProbioticsAndWomensHealth), a genome-scale metabolic model of Fusobacterium ulcerans. It holds 3 reactions and 5 genes.
The model file names no subsystems; reactions are grouped by the subsystem or pathway that their identifiers have in BiGG, VMH, KEGG or MetaCyc, so a group may be only a fragment of its pathway.
Identifiers like ful:C4N20_00420 are KEGG genes, often of other species, which seem to stand in for this genome's matching genes.

1. L-Tyrosine Phenol-Lyase (Deaminating; Pyruvate-Forming) (rxn00521_c), EC 4.1.99.2
   H2O + L-Tyrosine -> Phenol + NH3 + Pyruvate  (cytosol)
   Genes: ful:C4N20_00420 or ful:C4N20_11335

2. 3,4-Dihydroxyphenylglycolaldehyde Reductase (rxn38318_c), EC 1.1.1.1
   3,4-Dihydroxymandelaldehyde + NADH + H+ <-> 3,4-Dihydroxyphenylethyleneglycol + NAD  (cytosol)
   Genes: ful:C4N20_07835 or ajo:RZ95_07805

3. 3-Fumarylpyruvate Fumarylhydrolase (rxn00801_c), EC 3.7.1.-, 3.7.1.20, 3.7.1.5
   3-Fumarylpyruvate + H2O -> Pyruvate + H+ + Fumarate  (cytosol)
   Genes: aqt:FN924_17550

Genes: ful:C4N20_00420, ful:C4N20_11335, ful:C4N20_07835, ajo:RZ95_07805, aqt:FN924_17550